Galactose metabolism in Bacteroides sp. 1_1_6
Subsystem of AGORA 1.03 Bacteroides sp. 1_1_6, a genome-scale metabolic model of Bacteroides sp. 1_1_6. It holds 3 reactions and 34 genes.

1. b-galactosidase, EC 3.2.1.108, 3.2.1.23
   Water + Lactose → D-Galactose + D-glucose  (cytosol)
   Genes: 469586.3.peg.1324 or 469586.3.peg.1374 or (469586.3.peg.139 and 469586.3.peg.2808) or 469586.3.peg.1755 or 469586.3.peg.1801 or 469586.3.peg.2162 or 469586.3.peg.2226 or 469586.3.peg.2248 or (469586.3.peg.2252 and 469586.3.peg.2253 and 469586.3.peg.2254) or (469586.3.peg.2259 and 469586.3.peg.2260) or 469586.3.peg.2365 or 469586.3.peg.2876 or 469586.3.peg.3456 or 469586.3.peg.3485 or 469586.3.peg.3777 or 469586.3.peg.3854 or 469586.3.peg.4247 or 469586.3.peg.471 or (469586.3.peg.475 and 469586.3.peg.476) or (469586.3.peg.4803 and 469586.3.peg.4804) or 469586.3.peg.485 or 469586.3.peg.5119 or 469586.3.peg.5140 or 469586.3.peg.532 or 469586.3.peg.710

2. Galactokinase
   ATP + D-Galactose → ADP + (2R,3R,4S,5R,6R)-3,4,5-trihydroxy-6-(hydroxymethyl)oxan-2-yl phosphate + proton  (cytosol)
   Genes: 469586.3.peg.1141

3. UDPglucose 4-Epimerase, EC 5.1.3.2
   UDPglucose ⇌ UDP-D-galactose(2-)  (cytosol)
   Genes: 469586.3.peg.1407 or 469586.3.peg.913

Genes: 469586.3.peg.1141, 469586.3.peg.1324, 469586.3.peg.1374, 469586.3.peg.139, 469586.3.peg.2808, 469586.3.peg.1755, 469586.3.peg.1801, 469586.3.peg.2162, 469586.3.peg.2226, 469586.3.peg.2248, 469586.3.peg.2252, 469586.3.peg.2253, 469586.3.peg.2254, 469586.3.peg.2259, 469586.3.peg.2260, 469586.3.peg.2365, 469586.3.peg.2876, 469586.3.peg.3456, 469586.3.peg.3485, 469586.3.peg.3777, 469586.3.peg.3854, 469586.3.peg.4247, 469586.3.peg.471, 469586.3.peg.475, 469586.3.peg.476, 469586.3.peg.4803, 469586.3.peg.4804, 469586.3.peg.485, 469586.3.peg.5119, 469586.3.peg.5140, 469586.3.peg.532, 469586.3.peg.710, 469586.3.peg.1407, 469586.3.peg.913